Reactions with no subsystem in Yarrowia lipolytica CLIB122 (part 1 of 3)
Subsystem of blankName (JBiaggi/GECKO), a genome-scale metabolic model of Yarrowia lipolytica CLIB122. It holds 1000 reactions and 894 genes.

reaction | equation | compartment | EC | gene rule | PMID
taurcholate via ABC system | ATP [cytoplasm] + H2O [cytoplasm] + taurocholic acid [cytoplasm] → H+_p+1 [cytoplasm] + ADP [cytoplasm] + phosphate [cytoplasm] + taurocholic acid [vacuole] | several | - | - | - Closed in the default model.
4-amino-5-hydroxymethyl-2-methylpyrimidine synthetase | 2 H+_p+1 + 5'-phosphoribosyl-5-aminoimidazole + 0.834667 prot_standard → glycolaldehyde + phosphate + 4-amino-5-hydroxymethyl-2-methylpyrimidine | cytoplasm | - | - | -
ATP deamination | H+_p+1 + ATP + H2O → ammonium + ITP | cytoplasm | - | - | -
dATP deamination | H+_p+1 + H2O + dATP → ammonium + dITP | cytoplasm | - | - | -
ADP deamination | H+_p+1 + ADP + H2O → ammonium + IDP | cytoplasm | - | - | -
dADP deamination | H+_p+1 + H2O + dADP → ammonium + dIDP | cytoplasm | - | - | -
L-2-amino-3-oxobutanoate decarboxylation (spontaneous) | H+_p+1 + L-2-amino-3-oxobutanoate → aminoacetone + CO2 | cytoplasm | - | - | -
thiazole phosphate synthesis (ribose 5-phosphate) | H+_p+1 + L-glycine + L-cysteine + O-acetyl-L-homoserine + ribose-5-phosphate + 0.834667 prot_standard → gamma-aminobutyrate + acetate + 3 H2O + ammonium + pyruvate + 4-methyl-5-(2-phosphonooxyethyl)thiazole + CO2 | cytoplasm | - | - | -
thiazole phosphate synthesis (xylulose 5-phosphate) | H+_p+1 + L-glycine + L-cysteine + O-acetyl-L-homoserine + D-xylulose 5-phosphate + 0.834667 prot_standard → gamma-aminobutyrate + acetate + 3 H2O + ammonium + pyruvate + 4-methyl-5-(2-phosphonooxyethyl)thiazole + CO2 | cytoplasm | - | - | -
alcohol dehydrogenase, (acetaldehyde to ethanol) | H+_p+1 + NADH + acetaldehyde + 0.00294087 prot_Q6CGT5 → NAD + ethanol | cytoplasm | - | YALI0A16379g | -
L-1-pyrroline-3-hydroxy-5-carboxylate spontaneous conversion to L-4-hydroxyglutamate semialdehyde | H2O + H+_p+1 + 1-pyrroline-3-hydroxy-5-carboxylic acid → L-4-hydroxyglutamic semialdehyde | mitochondrion | - | - | -
spontaneous 2-amino-3-carboxymuconate-6-semialdehyde to quinolinate | 2-amino-3-carboxymuconate-6-semialdehyde → H2O + quinolinate | cytoplasm | - | - | -
reduced glutathione via ABC system | ATP [cytoplasm] + H2O [cytoplasm] + glutathione [cytoplasm] → H+_p+1 [cytoplasm] + ADP [cytoplasm] + phosphate [cytoplasm] + glutathione [vacuole] | several | - | - | - Closed in the default model.
carbohydrate pseudoreaction | 1.62381 (1-3)-beta-D-glucan + 0.405951 mannan + 0.0118076 trehalose + 1.49464 chitin_H2O(C8H13NO5)n → 1.72123 carbohydrate | cytoplasm | - | - | -
biomass pseudoreaction | 21.2862 ATP + protein + lipids + carbohydrate + DNA + RNA + ion + 21.2862 H2O → 21.2862 H+_p+1 + biomass + 21.2862 ADP + 21.2862 phosphate | cytoplasm | - | - | -
ion pseudoreaction | 0.02 sulphate → ion | cytoplasm | - | - | -
usage_prot_A0A1D8ND08 | prot_pool → prot_A0A1D8ND08 | cytoplasm | - | YALI1D03865g | -
usage_prot_B5FVA8 | prot_pool → prot_B5FVA8 | cytoplasm | - | YALI0B01771g | -
usage_prot_B5FVB8 | prot_pool → prot_B5FVB8 | cytoplasm | - | YALI0B21527g | -
usage_prot_B5FVG3 | prot_pool → prot_B5FVG3 | cytoplasm | - | YALI0E32164g | -
usage_prot_B5FVG6 | prot_pool → prot_B5FVG6 | cytoplasm | - | YALI0E32736g | -
usage_prot_B5FVH7 | prot_pool → prot_B5FVH7 | cytoplasm | - | YALI0E12628g | -
usage_prot_B5RSK7 | prot_pool → prot_B5RSK7 | cytoplasm | - | YALI0F04114g | -
usage_prot_F2Z5Z3 | prot_pool → prot_F2Z5Z3 | cytoplasm | - | YALI0A10659g | -
usage_prot_F2Z5Z5 | prot_pool → prot_F2Z5Z5 | cytoplasm | - | YALI0B07667g | -
usage_prot_F2Z5Z7 | prot_pool → prot_F2Z5Z7 | cytoplasm | - | YALI0B09361g | -
usage_prot_F2Z623 | prot_pool → prot_F2Z623 | cytoplasm | - | YALI0B01848g | -
usage_prot_F2Z627 | prot_pool → prot_F2Z627 | cytoplasm | - | YALI0E27654g | -
usage_prot_F2Z630 | prot_pool → prot_F2Z630 | cytoplasm | - | YALI0C23859g | -
usage_prot_F2Z650 | prot_pool → prot_F2Z650 | cytoplasm | - | YALI0E01056g | -
usage_prot_F2Z653 | prot_pool → prot_F2Z653 | cytoplasm | - | YALI0A08998g | -
usage_prot_F2Z672 | prot_pool → prot_F2Z672 | cytoplasm | - | YALI0B22308g | -
usage_prot_F2Z678 | prot_pool → prot_F2Z678 | cytoplasm | - | YALI0E17787g | -
usage_prot_F2Z685 | prot_pool → prot_F2Z685 | cytoplasm | - | YALI0A20350g | -
usage_prot_F2Z694 | prot_pool → prot_F2Z694 | cytoplasm | - | YALI0D08228g | -
usage_prot_F2Z695 | prot_pool → prot_F2Z695 | cytoplasm | - | YALI0F19712g | -
usage_prot_F2Z697 | prot_pool → prot_F2Z697 | cytoplasm | - | YALI0C22616g | -
usage_prot_F2Z699 | prot_pool → prot_F2Z699 | cytoplasm | - | YALI0F25135g | -
usage_prot_F2Z6C9 | prot_pool → prot_F2Z6C9 | cytoplasm | - | YALI0D04422g | -
usage_prot_F2Z6G2 | prot_pool → prot_F2Z6G2 | cytoplasm | - | YALI0B11330g | -
usage_prot_F2Z6H3 | prot_pool → prot_F2Z6H3 | cytoplasm | - | YALI0B13816g | -
usage_prot_F2Z6I5 | prot_pool → prot_F2Z6I5 | cytoplasm | - | YALI0E15378g | -
usage_prot_F2Z6J3 | prot_pool → prot_F2Z6J3 | cytoplasm | - | YALI0F01320g | -
usage_prot_F2Z6J4 | prot_pool → prot_F2Z6J4 | cytoplasm | - | YALI0A09042g | -
usage_prot_O74932 | prot_pool → prot_O74932 | cytoplasm | - | YALI0E14685g | -
usage_prot_O74934 | prot_pool → prot_O74934 | cytoplasm | - | YALI0E32835g | -
usage_prot_O74935 | prot_pool → prot_O74935 | cytoplasm | - | YALI0F10857g | -
usage_prot_O74936 | prot_pool → prot_O74936 | cytoplasm | - | YALI0D24750g | -
usage_prot_P18120 | prot_pool → prot_P18120 | cytoplasm | - | YALI0C00407g | -
usage_prot_P29407 | prot_pool → prot_P29407 | cytoplasm | - | YALI0D12400g | -
usage_prot_P30614 | prot_pool → prot_P30614 | cytoplasm | - | YALI0F09185g | -
usage_prot_P34229 | prot_pool → prot_P34229 | cytoplasm | - | YALI0B15059g | -
usage_prot_P38997 | prot_pool → prot_P38997 | cytoplasm | - | YALI0B15444g | -
usage_prot_P41555 | prot_pool → prot_P41555 | cytoplasm | - | YALI0C16885g | -
usage_prot_P41923 | prot_pool → prot_P41923 | cytoplasm | - | YALI0F21527g | -
usage_prot_P41943 | prot_pool → prot_P41943 | cytoplasm | - | YALI0C23617g | -
usage_prot_P59680 | prot_pool → prot_P59680 | cytoplasm | - | YALI0D16357g | -
usage_prot_Q05493 | prot_pool → prot_Q05493 | cytoplasm | - | YALI0E18568g | -
usage_prot_Q12725 | prot_pool → prot_Q12725 | cytoplasm | - | YALI0F05390g | -
usage_prot_Q12726 | prot_pool → prot_Q12726 | cytoplasm | - | YALI0F31075g | -
usage_prot_Q6BZP5 | prot_pool → prot_Q6BZP5 | cytoplasm | - | YALI0F31999g | -
usage_prot_Q6BZQ3 | prot_pool → prot_Q6BZQ3 | cytoplasm | - | YALI0F31735g | -
ribonucleotide reductase | ADP [nucleus] + TRX1 [nucleus] + 0.260271 prot_Q6BZQ3 [cytoplasm] → H2O [nucleus] + dADP [nucleus] + TRX1-disulphide [nucleus] | several | - | YALI0F31735g | -
ribonucleotide reductase | TRX1 [nucleus] + CDP [nucleus] + 0.213388 prot_Q6BZQ3 [cytoplasm] → H2O [nucleus] + TRX1-disulphide [nucleus] + dCDP [nucleus] | several | - | YALI0F31735g | -
ribonucleotide reductase | TRX1 [nucleus] + GDP [nucleus] + 0.383501 prot_Q6BZQ3 [cytoplasm] → H2O [nucleus] + TRX1-disulphide [nucleus] + dGDP [nucleus] | several | - | YALI0F31735g | -
usage_prot_Q6BZS4 | prot_pool → prot_Q6BZS4 | cytoplasm | - | YALI0F31273g | -
usage_prot_Q6BZT1 | prot_pool → prot_Q6BZT1 | cytoplasm | - | YALI0F31119g | -
usage_prot_Q6BZT7 | prot_pool → prot_Q6BZT7 | cytoplasm | - | YALI0F30987g | -
usage_prot_Q6BZU4 | prot_pool → prot_Q6BZU4 | cytoplasm | - | YALI0F30833g | -
usage_prot_Q6BZU5 | prot_pool → prot_Q6BZU5 | cytoplasm | - | YALI0F30811g | -
usage_prot_Q6BZU8 | prot_pool → prot_Q6BZU8 | cytoplasm | - | YALI0F30745g | -
usage_prot_Q6BZV1 | prot_pool → prot_Q6BZV1 | cytoplasm | - | YALI0F30679g | -
usage_prot_Q6BZV6 | prot_pool → prot_Q6BZV6 | cytoplasm | - | YALI0F30569g | -
usage_prot_Q6BZW0 | prot_pool → prot_Q6BZW0 | cytoplasm | - | YALI0F30481g | -
usage_prot_Q6BZW6 | prot_pool → prot_Q6BZW6 | cytoplasm | - | YALI0F30349g | -
usage_prot_Q6BZX6 | prot_pool → prot_Q6BZX6 | cytoplasm | - | YALI0F30129g | -
usage_prot_Q6BZX9 | prot_pool → prot_Q6BZX9 | cytoplasm | - | YALI0F30063g | -
usage_prot_Q6BZY1 | prot_pool → prot_Q6BZY1 | cytoplasm | - | YALI0F30019g | -
usage_prot_Q6BZY3 | prot_pool → prot_Q6BZY3 | cytoplasm | - | YALI0F29975g | -
usage_prot_Q6BZY8 | prot_pool → prot_Q6BZY8 | cytoplasm | - | YALI0F29843g | -
usage_prot_Q6BZZ0 | prot_pool → prot_Q6BZZ0 | cytoplasm | - | YALI0F29711g | -
usage_prot_Q6BZZ4 | prot_pool → prot_Q6BZZ4 | cytoplasm | - | YALI0F29623g | -
usage_prot_Q6BZZ9 | prot_pool → prot_Q6BZZ9 | cytoplasm | - | YALI0F29337g | -
usage_prot_Q6C009 | prot_pool → prot_Q6C009 | cytoplasm | - | YALI0F28765g | -
usage_prot_Q6C012 | prot_pool → prot_Q6C012 | cytoplasm | - | YALI0F28655g | -
usage_prot_Q6C025 | prot_pool → prot_Q6C025 | cytoplasm | - | YALI0F28369g | -
usage_prot_Q6C031 | prot_pool → prot_Q6C031 | cytoplasm | - | YALI0F28193g | -
usage_prot_Q6C045 | prot_pool → prot_Q6C045 | cytoplasm | - | YALI0F27885g | -
usage_prot_Q6C055 | prot_pool → prot_Q6C055 | cytoplasm | - | YALI0F27665g | -
usage_prot_Q6C071 | prot_pool → prot_Q6C071 | cytoplasm | - | YALI0F27313g | -
usage_prot_Q6C074 | prot_pool → prot_Q6C074 | cytoplasm | - | YALI0F27247g | -
usage_prot_Q6C090 | prot_pool → prot_Q6C090 | cytoplasm | - | YALI0F26785g | -
lysoPA phosphatase, cytoplasm | 1-acyl-sn-glycerol 3-phosphate + H2O + 0.0105005 prot_Q6C090 → 1-monoglyceride + phosphate | cytoplasm | - | YALI0F26785g | -
usage_prot_Q6C097 | prot_pool → prot_Q6C097 | cytoplasm | - | YALI0F26609g | -
usage_prot_Q6C098 | prot_pool → prot_Q6C098 | cytoplasm | - | YALI0F26587g | -
usage_prot_Q6C0A1 | prot_pool → prot_Q6C0A1 | cytoplasm | - | YALI0F26521g | -
usage_prot_Q6C0A4 | prot_pool → prot_Q6C0A4 | cytoplasm | - | YALI0F26455g | -
usage_prot_Q6C0A5 | prot_pool → prot_Q6C0A5 | cytoplasm | - | YALI0F26433g | -
usage_prot_Q6C0B0 | prot_pool → prot_Q6C0B0 | cytoplasm | - | YALI0F26323g | -
usage_prot_Q6C0B4 | prot_pool → prot_Q6C0B4 | cytoplasm | - | YALI0F26191g | -
usage_prot_Q6C0B7 | prot_pool → prot_Q6C0B7 | cytoplasm | - | YALI0F26125g | -
usage_prot_Q6C0C8 | prot_pool → prot_Q6C0C8 | cytoplasm | - | YALI0F25817g | -
usage_prot_Q6C0C9 | prot_pool → prot_Q6C0C9 | cytoplasm | - | YALI0F25795g | -
usage_prot_Q6C0D6 | prot_pool → prot_Q6C0D6 | cytoplasm | - | YALI0F25641g | -
usage_prot_Q6C0D8 | prot_pool → prot_Q6C0D8 | cytoplasm | - | YALI0F25597g | -
usage_prot_Q6C0E0 | prot_pool → prot_Q6C0E0 | cytoplasm | - | YALI0F25553g | -
usage_prot_Q6C0G0 | prot_pool → prot_Q6C0G0 | cytoplasm | - | YALI0F25047g | -
usage_prot_Q6C0G2 | prot_pool → prot_Q6C0G2 | cytoplasm | - | YALI0F25003g | -
usage_prot_Q6C0G5 | prot_pool → prot_Q6C0G5 | cytoplasm | - | YALI0F24937g | -
usage_prot_Q6C0G7 | prot_pool → prot_Q6C0G7 | cytoplasm | - | YALI0F24893g | -
usage_prot_Q6C0H4 | prot_pool → prot_Q6C0H4 | cytoplasm | - | YALI0F24673g | -
usage_prot_Q6C0H5 | prot_pool → prot_Q6C0H5 | cytoplasm | - | YALI0F24651g | -
usage_prot_Q6C0I1 | prot_pool → prot_Q6C0I1 | cytoplasm | - | YALI0F24475g | -
usage_prot_Q6C0K3 | prot_pool → prot_Q6C0K3 | cytoplasm | - | YALI0F23947g | -
usage_prot_Q6C0K5 | prot_pool → prot_Q6C0K5 | cytoplasm | - | YALI0F23903g | -
usage_prot_Q6C0K8 | prot_pool → prot_Q6C0K8 | cytoplasm | - | YALI0F23837g | -
usage_prot_Q6C0L1 | prot_pool → prot_Q6C0L1 | cytoplasm | - | YALI0F23749g | -
usage_prot_Q6C0L2 | prot_pool → prot_Q6C0L2 | cytoplasm | - | YALI0F23727g | -
usage_prot_Q6C0L8 | prot_pool → prot_Q6C0L8 | cytoplasm | - | YALI0F23573g | -
usage_prot_Q6C0M3 | prot_pool → prot_Q6C0M3 | cytoplasm | - | YALI0F23463g | -
usage_prot_Q6C0M4 | prot_pool → prot_Q6C0M4 | cytoplasm | - | YALI0F23441g | -
usage_prot_Q6C0N2 | prot_pool → prot_Q6C0N2 | cytoplasm | - | YALI0F23243g | -
usage_prot_Q6C0N3 | prot_pool → prot_Q6C0N3 | cytoplasm | - | YALI0F23221g | -
usage_prot_Q6C0P5 | prot_pool → prot_Q6C0P5 | cytoplasm | - | YALI0F22825g | -
usage_prot_Q6C0P7 | prot_pool → prot_Q6C0P7 | cytoplasm | - | YALI0F22781g | -
usage_prot_Q6C0Q5 | prot_pool → prot_Q6C0Q5 | cytoplasm | - | YALI0F22605g | -
usage_prot_Q6C0Q9 | prot_pool → prot_Q6C0Q9 | cytoplasm | - | YALI0F22517g | -
usage_prot_Q6C0S5 | prot_pool → prot_Q6C0S5 | cytoplasm | - | YALI0F22121g | -
usage_prot_Q6C0U0 | prot_pool → prot_Q6C0U0 | cytoplasm | - | YALI0F21791g | -
usage_prot_Q6C0W3 | prot_pool → prot_Q6C0W3 | cytoplasm | - | YALI0F21219g | -
usage_prot_Q6C0W4 | prot_pool → prot_Q6C0W4 | cytoplasm | - | YALI0F21197g | -
usage_prot_Q6C0W8 | prot_pool → prot_Q6C0W8 | cytoplasm | - | YALI0F21109g | -
usage_prot_Q6C0X8 | prot_pool → prot_Q6C0X8 | cytoplasm | - | YALI0F20900g | -
usage_prot_Q6C0Y3 | prot_pool → prot_Q6C0Y3 | cytoplasm | - | YALI0F20790g | -
usage_prot_Q6C0Y7 | prot_pool → prot_Q6C0Y7 | cytoplasm | - | YALI0F20702g | -
usage_prot_Q6C0Z3 | prot_pool → prot_Q6C0Z3 | cytoplasm | - | YALI0F20570g | -
usage_prot_Q6C0Z6 | prot_pool → prot_Q6C0Z6 | cytoplasm | - | YALI0F20504g | -
usage_prot_Q6C104 | prot_pool → prot_Q6C104 | cytoplasm | - | YALI0F20328g | -
usage_prot_Q6C105 | prot_pool → prot_Q6C105 | cytoplasm | - | YALI0F20306g | -
usage_prot_Q6C107 | prot_pool → prot_Q6C107 | cytoplasm | - | YALI0F20262g | -
usage_prot_Q6C109 | prot_pool → prot_Q6C109 | cytoplasm | - | YALI0F20218g | -
usage_prot_Q6C122 | prot_pool → prot_Q6C122 | cytoplasm | - | YALI0F19866g | -
usage_prot_Q6C137 | prot_pool → prot_Q6C137 | cytoplasm | - | YALI0F19536g | -
usage_prot_Q6C138 | prot_pool → prot_Q6C138 | cytoplasm | - | YALI0F19514g | -
1-acyl-sn-gylcerol-3-phosphate acyltransferase | acyl-CoA [endoplasmic reticulum membrane] + 1-acyl-sn-glycerol 3-phosphate [endoplasmic reticulum membrane] + 0.48651 prot_Q6C138 [cytoplasm] → CoA [endoplasmic reticulum membrane] + phosphatidate [endoplasmic reticulum membrane] | several | - | YALI0F19514g | -
usage_prot_Q6C140 | prot_pool → prot_Q6C140 | cytoplasm | - | YALI0F19470g | -
usage_prot_Q6C141 | prot_pool → prot_Q6C141 | cytoplasm | - | YALI0F19448g | -
usage_prot_Q6C152 | prot_pool → prot_Q6C152 | cytoplasm | - | YALI0F19184g | -
usage_prot_Q6C158 | prot_pool → prot_Q6C158 | cytoplasm | - | YALI0F19052g | -
DAG kinase | diglyceride [endoplasmic reticulum membrane] + CTP [endoplasmic reticulum membrane] + 0.248545 prot_Q6C158 [cytoplasm] → CDP [endoplasmic reticulum membrane] + H+_p+1 [endoplasmic reticulum membrane] + phosphatidate [endoplasmic reticulum membrane] | several | - | YALI0F19052g | -
usage_prot_Q6C177 | prot_pool → prot_Q6C177 | cytoplasm | - | YALI0F18590g | -
usage_prot_Q6C181 | prot_pool → prot_Q6C181 | cytoplasm | - | YALI0F18502g | -
usage_prot_Q6C194 | prot_pool → prot_Q6C194 | cytoplasm | - | YALI0F18216g | -
yUMP synthetase | uracil + ribose-5-phosphate + 1.59524 prot_Q6C194 → pseudouridine 5'-phosphate + H2O | cytoplasm | - | YALI0F18216g | -
yUMP synthetase (reversible) | pseudouridine 5'-phosphate + H2O + 22.6893 prot_Q6C194 → uracil + ribose-5-phosphate | cytoplasm | - | YALI0F18216g | -
yUMP synthetase | uracil + ribose-5-phosphate + 0.57225 prot_Q6C7U6 → pseudouridine 5'-phosphate + H2O | cytoplasm | - | YALI0D25234g | -
yUMP synthetase (reversible) | pseudouridine 5'-phosphate + H2O + 1.3163 prot_Q6C7U6 → uracil + ribose-5-phosphate | cytoplasm | - | YALI0D25234g | -
yUMP synthetase | uracil + ribose-5-phosphate + 1.76906 prot_Q6CC39 → pseudouridine 5'-phosphate + H2O | cytoplasm | - | YALI0C12749g | -
yUMP synthetase (reversible) | pseudouridine 5'-phosphate + H2O + 3.58728 prot_Q6CC39 → uracil + ribose-5-phosphate | cytoplasm | - | YALI0C12749g | -
pyrimidine-nucleoside phosphorylase (uracil) (reversible) | uracil + alpha-D-ribose 1-phosphate + 0.834667 prot_standard → uridine + phosphate | cytoplasm | - | - | -
pyrimidine-nucleoside phosphorylase (uracil) | uridine + phosphate + 0.834667 prot_standard → uracil + alpha-D-ribose 1-phosphate | cytoplasm | - | - | -
uridine hydrolase | uridine + H2O + 0.498125 prot_Q6C307 → uracil + D-ribose | cytoplasm | - | YALI0F03597g | -
usage_prot_Q6C1A0 | prot_pool → prot_Q6C1A0 | cytoplasm | - | YALI0F18084g | -
usage_prot_Q6C1A3 | prot_pool → prot_Q6C1A3 | cytoplasm | - | YALI0F17996g | -
usage_prot_Q6C1A9 | prot_pool → prot_Q6C1A9 | cytoplasm | - | YALI0F17820g | -
usage_prot_Q6C1B7 | prot_pool → prot_Q6C1B7 | cytoplasm | - | YALI0F17644g | -
usage_prot_Q6C1E0 | prot_pool → prot_Q6C1E0 | cytoplasm | - | YALI0F17138g | -
usage_prot_Q6C1F0 | prot_pool → prot_Q6C1F0 | cytoplasm | - | YALI0F16896g | -
usage_prot_Q6C1F3 | prot_pool → prot_Q6C1F3 | cytoplasm | - | YALI0F16819g | -
usage_prot_Q6C1F6 | prot_pool → prot_Q6C1F6 | cytoplasm | - | YALI0F16709g | -
usage_prot_Q6C1G6 | prot_pool → prot_Q6C1G6 | cytoplasm | - | YALI0F16423g | -
usage_prot_Q6C1H2 | prot_pool → prot_Q6C1H2 | cytoplasm | - | YALI0F16291g | -
usage_prot_Q6C1H3 | prot_pool → prot_Q6C1H3 | cytoplasm | - | YALI0F16225g | -
usage_prot_Q6C1H5 | prot_pool → prot_Q6C1H5 | cytoplasm | - | YALI0F16181g | -
usage_prot_Q6C1I4 | prot_pool → prot_Q6C1I4 | cytoplasm | - | YALI0F15983g | -
usage_prot_Q6C1K0 | prot_pool → prot_Q6C1K0 | cytoplasm | - | YALI0F15631g | -
usage_prot_Q6C1K2 | prot_pool → prot_Q6C1K2 | cytoplasm | - | YALI0F15587g | -
usage_prot_Q6C1K5 | prot_pool → prot_Q6C1K5 | cytoplasm | - | YALI0F15433g | -
usage_prot_Q6C1K9 | prot_pool → prot_Q6C1K9 | cytoplasm | - | YALI0F15345g | -
usage_prot_Q6C1N6 | prot_pool → prot_Q6C1N6 | cytoplasm | - | YALI0F14729g | -
usage_prot_Q6C1Q9 | prot_pool → prot_Q6C1Q9 | cytoplasm | - | YALI0F14223g | -
usage_prot_Q6C1R8 | prot_pool → prot_Q6C1R8 | cytoplasm | - | YALI0F14025g | -
usage_prot_Q6C1S0 | prot_pool → prot_Q6C1S0 | cytoplasm | - | YALI0F13981g | -
usage_prot_Q6C1S2 | prot_pool → prot_Q6C1S2 | cytoplasm | - | YALI0F13937g | -
usage_prot_Q6C1S6 | prot_pool → prot_Q6C1S6 | cytoplasm | - | YALI0F13739g | -
usage_prot_Q6C1T4 | prot_pool → prot_Q6C1T4 | cytoplasm | - | YALI0F13541g | -
usage_prot_Q6C1T8 | prot_pool → prot_Q6C1T8 | cytoplasm | - | YALI0F13453g | -
usage_prot_Q6C1V3 | prot_pool → prot_Q6C1V3 | cytoplasm | - | YALI0F13145g | -
usage_prot_Q6C1W2 | prot_pool → prot_Q6C1W2 | cytoplasm | - | YALI0F12925g | -
usage_prot_Q6C1X0 | prot_pool → prot_Q6C1X0 | cytoplasm | - | YALI0F12749g | -
usage_prot_Q6C1X5 | prot_pool → prot_Q6C1X5 | cytoplasm | - | YALI0F12639g | -
usage_prot_Q6C1Z1 | prot_pool → prot_Q6C1Z1 | cytoplasm | - | YALI0F12199g | -
usage_prot_Q6C1Z2 | prot_pool → prot_Q6C1Z2 | cytoplasm | - | YALI0F12177g | -
usage_prot_Q6C1Z6 | prot_pool → prot_Q6C1Z6 | cytoplasm | - | YALI0F12089g | -
usage_prot_Q6C203 | prot_pool → prot_Q6C203 | cytoplasm | - | YALI0F11935g | -
usage_prot_Q6C211 | prot_pool → prot_Q6C211 | cytoplasm | - | YALI0F11759g | -
usage_prot_Q6C216 | prot_pool → prot_Q6C216 | cytoplasm | - | YALI0F11649g | -
usage_prot_Q6C219 | prot_pool → prot_Q6C219 | cytoplasm | - | YALI0F11583g | -
usage_prot_Q6C231 | prot_pool → prot_Q6C231 | cytoplasm | - | YALI0F11297g | -
usage_prot_Q6C234 | prot_pool → prot_Q6C234 | cytoplasm | - | YALI0F11231g | -
usage_prot_Q6C246 | prot_pool → prot_Q6C246 | cytoplasm | - | YALI0F10923g | -
usage_prot_Q6C282 | prot_pool → prot_Q6C282 | cytoplasm | - | YALI0F10010g | -
PC phospholipase A2, lipid particle | H2O [lipid particle] + phosphatidylcholine [lipid particle] + 0.947732 prot_Q6C282 [cytoplasm] → H+_p+1 [lipid particle] + fatty acid [lipid particle] + 1-acylglycerophosphocholine [lipid particle] | several | - | YALI0F10010g | -
PE phospholipase A2, lipid particle | H2O [lipid particle] + phosphatidylethanolamine [lipid particle] + 13.0658 prot_Q6C282 [cytoplasm] → H+_p+1 [lipid particle] + fatty acid [lipid particle] + 1-acylglycerophosphoethanolamine [lipid particle] | several | - | YALI0F10010g | -
lysoPE acyltransferase, lipid particle | 1-acylglycerophosphoethanolamine [lipid particle] + acyl-CoA [lipid particle] + 0.00166605 prot_Q6C8W4 [cytoplasm] → phosphatidylethanolamine [lipid particle] + CoA [lipid particle] | several | - | YALI0D16379g | -
1-acyl-sn-gylcerol-3-phosphate acyltransferase | acyl-CoA [lipid particle] + 1-acyl-sn-glycerol 3-phosphate [lipid particle] + 0.00161707 prot_Q6C282 [cytoplasm] → phosphatidate [lipid particle] + CoA [lipid particle] | several | - | YALI0F10010g | -
usage_prot_Q6C284 | prot_pool → prot_Q6C284 | cytoplasm | - | YALI0F09966g | -
usage_prot_Q6C296 | prot_pool → prot_Q6C296 | cytoplasm | - | YALI0F09625g | -
usage_prot_Q6C297 | prot_pool → prot_Q6C297 | cytoplasm | - | YALI0F09603g | -
usage_prot_Q6C299 | prot_pool → prot_Q6C299 | cytoplasm | - | YALI0F09559g | -
usage_prot_Q6C2A4 | prot_pool → prot_Q6C2A4 | cytoplasm | - | YALI0F09449g | -
usage_prot_Q6C2A7 | prot_pool → prot_Q6C2A7 | cytoplasm | - | YALI0F09405g | -
usage_prot_Q6C2B0 | prot_pool → prot_Q6C2B0 | cytoplasm | - | YALI0F09339g | -
UMP kinase | UMP [nucleus] + ATP [nucleus] + 0.0304595 prot_Q6C2B0 [cytoplasm] → UDP [nucleus] + ADP [nucleus] | several | - | YALI0F09339g | -
UMP kinase (reversible) | UDP [nucleus] + ADP [nucleus] + 3.7102 prot_Q6C2B0 [cytoplasm] → UMP [nucleus] + ATP [nucleus] | several | - | YALI0F09339g | -
uridylate kinase (dUMP) | dUMP [nucleus] + ATP [nucleus] + 1.13961 prot_Q6C2B0 [cytoplasm] → dUDP [nucleus] + ADP [nucleus] | several | - | YALI0F09339g | -
uridylate kinase (dUMP) (reversible) | dUDP [nucleus] + ADP [nucleus] + 3.98176 prot_Q6C2B0 [cytoplasm] → dUMP [nucleus] + ATP [nucleus] | several | - | YALI0F09339g | -
usage_prot_Q6C2B3 | prot_pool → prot_Q6C2B3 | cytoplasm | - | YALI0F09273g | -
usage_prot_Q6C2B4 | prot_pool → prot_Q6C2B4 | cytoplasm | - | YALI0F09251g | -
usage_prot_Q6C2B5 | prot_pool → prot_Q6C2B5 | cytoplasm | - | YALI0F09229g | -
usage_prot_Q6C2C1 | prot_pool → prot_Q6C2C1 | cytoplasm | - | YALI0F09097g | -
usage_prot_Q6C2D8 | prot_pool → prot_Q6C2D8 | cytoplasm | - | YALI0F08723g | -
usage_prot_Q6C2D9 | prot_pool → prot_Q6C2D9 | cytoplasm | - | YALI0F08701g | -
usage_prot_Q6C2E3 | prot_pool → prot_Q6C2E3 | cytoplasm | - | YALI0F08613g | -
usage_prot_Q6C2F2 | prot_pool → prot_Q6C2F2 | cytoplasm | - | YALI0F08415g | -
usage_prot_Q6C2F8 | prot_pool → prot_Q6C2F8 | cytoplasm | - | YALI0F08283g | -
NAD diphosphatase | NAD [peroxisome] + H2O [peroxisome] + 2.01417 prot_Q6C2F8 [cytoplasm] → 2 H+_p+1 [peroxisome] + AMP [peroxisome] + NMN [peroxisome] | several | - | YALI0F08283g | -
usage_prot_Q6C2F9 | prot_pool → prot_Q6C2F9 | cytoplasm | - | YALI0F08217g | -
usage_prot_Q6C2G0 | prot_pool → prot_Q6C2G0 | cytoplasm | - | YALI0F08195g | -
usage_prot_Q6C2G3 | prot_pool → prot_Q6C2G3 | cytoplasm | - | YALI0F08129g | -
usage_prot_Q6C2G6 | prot_pool → prot_Q6C2G6 | cytoplasm | - | YALI0F08063g | -
usage_prot_Q6C2H6 | prot_pool → prot_Q6C2H6 | cytoplasm | - | YALI0F07821g | -
usage_prot_Q6C2I1 | prot_pool → prot_Q6C2I1 | cytoplasm | - | YALI0F07711g | -
usage_prot_Q6C2K7 | prot_pool → prot_Q6C2K7 | cytoplasm | - | YALI0F07062g | -
usage_prot_Q6C2K9 | prot_pool → prot_Q6C2K9 | cytoplasm | - | YALI0F07018g | -
usage_prot_Q6C2L0 | prot_pool → prot_Q6C2L0 | cytoplasm | - | YALI0F06974g | -
usage_prot_Q6C2L4 | prot_pool → prot_Q6C2L4 | cytoplasm | - | YALI0F06842g | -
usage_prot_Q6C2L5 | prot_pool → prot_Q6C2L5 | cytoplasm | - | YALI0F06820g | -
usage_prot_Q6C2L7 | prot_pool → prot_Q6C2L7 | cytoplasm | - | YALI0F06776g | -
usage_prot_Q6C2M0 | prot_pool → prot_Q6C2M0 | cytoplasm | - | YALI0F06710g | -
usage_prot_Q6C2M6 | prot_pool → prot_Q6C2M6 | cytoplasm | - | YALI0F06578g | -
usage_prot_Q6C2N1 | prot_pool → prot_Q6C2N1 | cytoplasm | - | YALI0F06468g | -
usage_prot_Q6C2N3 | prot_pool → prot_Q6C2N3 | cytoplasm | - | YALI0F06424g | -
usage_prot_Q6C2Q4 | prot_pool → prot_Q6C2Q4 | cytoplasm | - | YALI0F05984g | -
usage_prot_Q6C2Q5 | prot_pool → prot_Q6C2Q5 | cytoplasm | - | YALI0F05962g | -
usage_prot_Q6C2Q9 | prot_pool → prot_Q6C2Q9 | cytoplasm | - | YALI0F05874g | -
usage_prot_Q6C2S1 | prot_pool → prot_Q6C2S1 | cytoplasm | - | YALI0F05632g | -
usage_prot_Q6C2S2 | prot_pool → prot_Q6C2S2 | cytoplasm | - | YALI0F05610g | -
usage_prot_Q6C2S7 | prot_pool → prot_Q6C2S7 | cytoplasm | - | YALI0F05500g | -
usage_prot_Q6C2T9 | prot_pool → prot_Q6C2T9 | cytoplasm | - | YALI0F05214g | -
usage_prot_Q6C2U0 | prot_pool → prot_Q6C2U0 | cytoplasm | - | YALI0F05192g | -
usage_prot_Q6C2U7 | prot_pool → prot_Q6C2U7 | cytoplasm | - | YALI0F05038g | -
usage_prot_Q6C2V6 | prot_pool → prot_Q6C2V6 | cytoplasm | - | YALI0F04774g | -
usage_prot_Q6C2W9 | prot_pool → prot_Q6C2W9 | cytoplasm | - | YALI0F04444g | -
usage_prot_Q6C2X2 | prot_pool → prot_Q6C2X2 | cytoplasm | - | YALI0F04378g | -
usage_prot_Q6C2Y0 | prot_pool → prot_Q6C2Y0 | cytoplasm | - | YALI0F04169g | -
usage_prot_Q6C2Y3 | prot_pool → prot_Q6C2Y3 | cytoplasm | - | YALI0F04103g | -
usage_prot_Q6C2Y4 | prot_pool → prot_Q6C2Y4 | cytoplasm | - | YALI0F04095g | -
usage_prot_Q6C2Y8 | prot_pool → prot_Q6C2Y8 | cytoplasm | - | YALI0F04015g | -
usage_prot_Q6C2Z8 | prot_pool → prot_Q6C2Z8 | cytoplasm | - | YALI0F03795g | -
usage_prot_Q6C300 | prot_pool → prot_Q6C300 | cytoplasm | - | YALI0F03751g | -
usage_prot_Q6C307 | prot_pool → prot_Q6C307 | cytoplasm | - | YALI0F03597g | -
usage_prot_Q6C309 | prot_pool → prot_Q6C309 | cytoplasm | - | YALI0F03567g | -
usage_prot_Q6C325 | prot_pool → prot_Q6C325 | cytoplasm | - | YALI0F03201g | -
usage_prot_Q6C326 | prot_pool → prot_Q6C326 | cytoplasm | - | YALI0F03179g | -
usage_prot_Q6C335 | prot_pool → prot_Q6C335 | cytoplasm | - | YALI0F02959g | -
usage_prot_Q6C336 | prot_pool → prot_Q6C336 | cytoplasm | - | YALI0F02937g | -
usage_prot_Q6C338 | prot_pool → prot_Q6C338 | cytoplasm | - | YALI0F02893g | -
usage_prot_Q6C340 | prot_pool → prot_Q6C340 | cytoplasm | - | YALI0F02849g | -
usage_prot_Q6C350 | prot_pool → prot_Q6C350 | cytoplasm | - | YALI0F02629g | -
usage_prot_Q6C354 | prot_pool → prot_Q6C354 | cytoplasm | - | YALI0F02497g | -
usage_prot_Q6C363 | prot_pool → prot_Q6C363 | cytoplasm | - | YALI0F02299g | -
usage_prot_Q6C387 | prot_pool → prot_Q6C387 | cytoplasm | - | YALI0F01771g | -
usage_prot_Q6C391 | prot_pool → prot_Q6C391 | cytoplasm | - | YALI0F01672g | -
usage_prot_Q6C399 | prot_pool → prot_Q6C399 | cytoplasm | - | YALI0F01496g | -
usage_prot_Q6C3A6 | prot_pool → prot_Q6C3A6 | cytoplasm | - | YALI0F01254g | -
usage_prot_Q6C3A8 | prot_pool → prot_Q6C3A8 | cytoplasm | - | YALI0F01210g | -
usage_prot_Q6C3B4 | prot_pool → prot_Q6C3B4 | cytoplasm | - | YALI0F01078g | -
usage_prot_Q6C3E0 | prot_pool → prot_Q6C3E0 | cytoplasm | - | YALI0F00506g | -
usage_prot_Q6C3E1 | prot_pool → prot_Q6C3E1 | cytoplasm | - | YALI0F00484g | -
usage_prot_Q6C3E2 | prot_pool → prot_Q6C3E2 | cytoplasm | - | YALI0F00462g | -
usage_prot_Q6C3E5 | prot_pool → prot_Q6C3E5 | cytoplasm | - | YALI0F00396g | -
usage_prot_Q6C3G2 | prot_pool → prot_Q6C3G2 | cytoplasm | - | YALI0E35156g | -
usage_prot_Q6C3H5 | prot_pool → prot_Q6C3H5 | cytoplasm | - | YALI0E34793g | -
usage_prot_Q6C3H7 | prot_pool → prot_Q6C3H7 | cytoplasm | - | YALI0E34749g | -
usage_prot_Q6C3I0 | prot_pool → prot_Q6C3I0 | cytoplasm | - | YALI0E34672g | -
usage_prot_Q6C3J7 | prot_pool → prot_Q6C3J7 | cytoplasm | - | YALI0E34265g | -
usage_prot_Q6C3K1 | prot_pool → prot_Q6C3K1 | cytoplasm | - | YALI0E34155g | -
usage_prot_Q6C3K2 | prot_pool → prot_Q6C3K2 | cytoplasm | - | YALI0E34133g | -
usage_prot_Q6C3K7 | prot_pool → prot_Q6C3K7 | cytoplasm | - | YALI0E34037g | -
usage_prot_Q6C3L0 | prot_pool → prot_Q6C3L0 | cytoplasm | - | YALI0E33957g | -
usage_prot_Q6C3L7 | prot_pool → prot_Q6C3L7 | cytoplasm | - | YALI0E33774g | -
usage_prot_Q6C3M8 | prot_pool → prot_Q6C3M8 | cytoplasm | - | YALI0E33517g | -
usage_prot_Q6C3M9 | prot_pool → prot_Q6C3M9 | cytoplasm | - | YALI0E33495g | -
usage_prot_Q6C3P7 | prot_pool → prot_Q6C3P7 | cytoplasm | - | YALI0E33143g | -
usage_prot_Q6C3P9 | prot_pool → prot_Q6C3P9 | cytoplasm | - | YALI0E33099g | -
usage_prot_Q6C3Q2 | prot_pool → prot_Q6C3Q2 | cytoplasm | - | YALI0E33033g | -
usage_prot_Q6C3R1 | prot_pool → prot_Q6C3R1 | cytoplasm | - | YALI0E32791g | -
usage_prot_Q6C3R2 | prot_pool → prot_Q6C3R2 | cytoplasm | - | YALI0E32769g | -
usage_prot_Q6C3S3 | prot_pool → prot_Q6C3S3 | cytoplasm | - | YALI0E32527g | -
usage_prot_Q6C3T1 | prot_pool → prot_Q6C3T1 | cytoplasm | - | YALI0E32351g | -
usage_prot_Q6C3U4 | prot_pool → prot_Q6C3U4 | cytoplasm | - | YALI0E32065g | -
usage_prot_Q6C3U6 | prot_pool → prot_Q6C3U6 | cytoplasm | - | YALI0E32035g | -
usage_prot_Q6C3X3 | prot_pool → prot_Q6C3X3 | cytoplasm | - | YALI0E31515g | -
usage_prot_Q6C3X5 | prot_pool → prot_Q6C3X5 | cytoplasm | - | YALI0E31471g | -
usage_prot_Q6C3Z3 | prot_pool → prot_Q6C3Z3 | cytoplasm | - | YALI0E31086g | -
usage_prot_Q6C3Z4 | prot_pool → prot_Q6C3Z4 | cytoplasm | - | YALI0E31064g | -
usage_prot_Q6C3Z7 | prot_pool → prot_Q6C3Z7 | cytoplasm | - | YALI0E31009g | -
usage_prot_Q6C3Z9 | prot_pool → prot_Q6C3Z9 | cytoplasm | - | YALI0E30965g | -
succinyl-CoA:acetate CoA transferase | succinyl-CoA [mitochondrion] + acetate [mitochondrion] + 7.06877 prot_Q6C3Z9 [cytoplasm] → acetyl-CoA [mitochondrion] + succinate [mitochondrion] | several | - | YALI0E30965g | -
succinyl-CoA:acetate CoA transferase (reversible) | acetyl-CoA [mitochondrion] + succinate [mitochondrion] + 2.22111 prot_Q6C3Z9 [cytoplasm] → succinyl-CoA [mitochondrion] + acetate [mitochondrion] | several | - | YALI0E30965g | -
usage_prot_Q6C416 | prot_pool → prot_Q6C416 | cytoplasm | - | YALI0E30591g | -
usage_prot_Q6C421 | prot_pool → prot_Q6C421 | cytoplasm | - | YALI0E30481g | -
usage_prot_Q6C433 | prot_pool → prot_Q6C433 | cytoplasm | - | YALI0E30129g | -
usage_prot_Q6C438 | prot_pool → prot_Q6C438 | cytoplasm | - | YALI0E29975g | -
usage_prot_Q6C450 | prot_pool → prot_Q6C450 | cytoplasm | - | YALI0E29667g | -
usage_prot_Q6C454 | prot_pool → prot_Q6C454 | cytoplasm | - | YALI0E29579g | -
usage_prot_Q6C473 | prot_pool → prot_Q6C473 | cytoplasm | - | YALI0E29161g | -
usage_prot_Q6C474 | prot_pool → prot_Q6C474 | cytoplasm | - | YALI0E29139g | -
usage_prot_Q6C482 | prot_pool → prot_Q6C482 | cytoplasm | - | YALI0E28963g | -
usage_prot_Q6C490 | prot_pool → prot_Q6C490 | cytoplasm | - | YALI0E28787g | -
usage_prot_Q6C4A4 | prot_pool → prot_Q6C4A4 | cytoplasm | - | YALI0E28468g | -
usage_prot_Q6C4B5 | prot_pool → prot_Q6C4B5 | cytoplasm | - | YALI0E28237g | -
usage_prot_Q6C4B9 | prot_pool → prot_Q6C4B9 | cytoplasm | - | YALI0E28153g | -
usage_prot_Q6C4C6 | prot_pool → prot_Q6C4C6 | cytoplasm | - | YALI0E27874g | -
usage_prot_Q6C4E9 | prot_pool → prot_Q6C4E9 | cytoplasm | - | YALI0E27346g | -